Reactions with no subsystem in an organism or community that the file does not name (part 78 of 162)
Subsystem of consensus_com (YunliEricHsieh/IMIC), a genome-scale metabolic model of an organism or community that the file does not name. It holds 46886 reactions and 11786 genes.

20790. MNXR97207_c5
   MNXM1 + H2O + MNXM704 → MNXM729302 + MNXM492  (cytosol_5)
   Genes: HLX47_RS03035

20791. MNXR153408_c5
   MNXM9 + MNXM492 → MNXM158 + MNXM1108138  (cytosol_5)
   Genes: HLX47_RS12140

20792. MNXR146101_c5
   MNXM1108138 → MNXM732594  (cytosol_5)
   Genes: HLX47_RS12145

20793. MNXR153400_c5
   MNXM732594 → MNXM75 + MNXM739945  (cytosol_5)
   Genes: HLX47_RS12135

20794. MNXR144947_c5
   MNXM8 + MNXM9 + MNXM739945 → MNXM1 + MNXM10 + MNXM1108073  (cytosol_5)
   Genes: HLX47_RS00360

20795. MNXR106390_c5
   MNXM3 + MNXM10 → MNXM1 + MNXM40333 + MNXM738702  (cytosol_5)

20796. MNXR134418_c5
   MNXM1 + MNXM738702 + MNXM807 → MNXM5 + MNXM480  (cytosol_5)
   Genes: HLX47_RS02220

20797. MNXR188900_c5
   H2O + MNXM1104774 + MNXM480 → MNXM727276 + MNXM1563  (cytosol_5)
   Genes: HLX47_RS02225

20798. MNXR104301_c5_r
   MNXM741173 + MNXM1563 → MNXM20 + MNXM729177  (cytosol_5)
   Genes: HLX47_RS12000

20799. MNXR95862_c5
   MNXM144 + MNXM20 → MNXM244 + MNXM741173  (cytosol_5)
   Genes: HLX47_RS06380

20800. MNXR110693_c5
   MNXM1 + MNXM244 → MNXM13 + MNXM75  (cytosol_5)

20801. MNXR95749_c5
   MNXM8 + H2O + MNXM75 → 2 MNXM1 + MNXM10 + MNXM26  (cytosol_5)
   Genes: HLX47_RS12220

20802. MNXR99876_c5
   MNXM1 + MNXM10 + MNXM77 → MNXM8 + MNXM66  (cytosol_5)
   Genes: HLX47_RS02600

20803. MNXR99854_c5
   MNXM726234 + MNXM66 → MNXM740692 + MNXM1103432  (cytosol_5)

20804. MNXR95558_c5
   MNXM726234 + MNXM1103432 → MNXM740692 + MNXM90509  (cytosol_5)

20805. MNXR95141_c5
   MNXM3 + MNXM740692 + MNXM1107981 → MNXM11 + MNXM728294 + MNXM162426  (cytosol_5)

20806. MNXR145600_c5_r
   MNXM1 + MNXM11 + MNXM728294 + MNXM741324 → MNXM3 + MNXM738804 + MNXM90882  (cytosol_5)
   Genes: HLX47_RS08880

20807. MNXR94777_c5
   MNXM3455 + MNXM3 + MNXM1107708 → MNXM11 + MNXM728294 + MNXM731815  (cytosol_5)

20808. MNXR146001_c5_r
   MNXM1 + MNXM11 + MNXM728294 + MNXM741197 → MNXM3 + MNXM741664 + MNXM90753  (cytosol_5)
   Genes: HLX47_RS09905 and HLX47_RS09910

20809. MNXR95023_c5
   MNXM3 + MNXM1802 → MNXM1 + MNXM40333 + MNXM759  (cytosol_5)

20810. MNXR190914_c5
   MNXM1 + MNXM738702 + MNXM281 → MNXM5 + MNXM1103936  (cytosol_5)
   Genes: HLX47_RS02395 or HLX47_RS07045

20811. MNXR144502_c5
   MNXM3 + MNXM741173 + MNXM1103936 → MNXM1 + MNXM9 + MNXM40333 + MNXM1103840  (cytosol_5)
   Genes: HLX47_RS03485

20812. MNXR110946_c5
   MNXM1 + MNXM726805 → H2O + MNXM1091615  (cytosol_5)
   Genes: HLX47_RS10315

20813. MNXR159798_c5
   H2O + MNXM1091615 → MNXM1 + MNXM727276 + MNXM552  (cytosol_5)
   Genes: HLX47_RS01910 or HLX47_RS10775

20814. MNXR189560_c5
   MNXM1 + H2O + MNXM1103734 → MNXM729302 + MNXM1532  (cytosol_5)
   Genes: HLX47_RS11330

20815. MNXR100252_c5
   MNXM3 + MNXM729302 + MNXM88512 → MNXM1 + MNXM9 + MNXM40333 + MNXM88510  (cytosol_5)
   Genes: HLX47_RS08065

20816. MNXR97489_c5
   MNXM1 + MNXM936 + MNXM738702 → MNXM114283 + MNXM5  (cytosol_5)
   Genes: HLX47_RS02200

20817. MNXR101443_c5
   MNXM5 + MNXM1107192 → MNXM13 + MNXM738702 + MNXM23  (cytosol_5)
   Genes: HLX47_RS10985 or HLX47_RS13675

20818. MNXR125801_c5
   MNXM23 + MNXM361 → MNXM1 + 2 H2O + MNXM807  (cytosol_5)
   Genes: HLX47_RS02215

20819. MNXR97779_c5
   MNXM1 + MNXM959 + MNXM738702 → MNXM5 + MNXM593  (cytosol_5)
   Genes: HLX47_RS05830 or HLX47_RS06485 or HLX47_RS11930 or HLX47_RS13080

20820. MNXR102345_c5
   MNXM3 + MNXM144 + MNXM593 → MNXM1 + MNXM11 + MNXM728294 + MNXM734864  (cytosol_5)

20821. MNXR146137_c5_r
   2 MNXM1 + MNXM11 + MNXM728294 + MNXM732984 → MNXM3 + MNXM114 + MNXM90667  (cytosol_5)
   Genes: HLX47_RS08320

20822. MNXR146137_c5
   MNXM3 + MNXM114 + MNXM90667 → 2 MNXM1 + MNXM11 + MNXM728294 + MNXM732984  (cytosol_5)
   Genes: HLX47_RS08320

20823. MNXR146418_c5_r
   2 MNXM1 + MNXM11 + MNXM728294 + MNXM741353 → MNXM3 + MNXM737787 + MNXM91028  (cytosol_5)
   Genes: HLX47_RS06700

20824. MNXR154158_c5
   MNXM3 + MNXM1108175 → MNXM1 + MNXM40333 + MNXM1103987  (cytosol_5)
   Genes: HLX47_RS06455

20825. MNXR99928_c5
   MNXM1103987 → MNXM731056  (cytosol_5)

20826. MNXR99928_c5_r
   MNXM731056 → MNXM1103987  (cytosol_5)

20827. MNXR145064_c5_r
   MNXM1 + MNXM10 + MNXM731056 → MNXM8 + MNXM731248  (cytosol_5)
   Genes: HLX47_RS09090

20828. MNXR145064_c5
   MNXM8 + MNXM731248 → MNXM1 + MNXM10 + MNXM731056  (cytosol_5)
   Genes: HLX47_RS09090

20829. MNXR152952_c5
   2 MNXM1 + MNXM10 + MNXM144 → MNXM8 + H2O + MNXM736082  (cytosol_5)
   Genes: HLX47_RS02115 or HLX47_RS05275 or HLX47_RS05540 or HLX47_RS05580 or HLX47_RS06180 or HLX47_RS12220 or HLX47_RS13135 or HLX47_RS13245 or HLX47_RS13790

20830. MNXR152952_c5_r
   MNXM8 + H2O + MNXM736082 → 2 MNXM1 + MNXM10 + MNXM144  (cytosol_5)
   Genes: HLX47_RS02115 or HLX47_RS05275 or HLX47_RS05540 or HLX47_RS05580 or HLX47_RS06180 or HLX47_RS12220 or HLX47_RS13135 or HLX47_RS13245 or HLX47_RS13790

20831. MNXR106883_c5
   2 MNXM1 + MNXM10 + MNXM957 → MNXM8 + MNXM114  (cytosol_5)
   Genes: HLX47_RS01605

20832. MNXR137689_c5
   MNXM114 + MNXM232 → MNXM1 + MNXM1105060 + MNXM191  (cytosol_5)
   Genes: HLX47_RS02710 or HLX47_RS11310

20833. MNXR102302_c5
   2 MNXM1 + MNXM738702 + MNXM1105060 → MNXM5 + MNXM114  (cytosol_5)
   Genes: HLX47_RS02710

20834. MNXR192608_c5
   MNXM114 + MNXM1105937 → MNXM1105762 + MNXM1105060  (cytosol_5)
   Genes: HLX47_RS11310

20835. MNXR106651_c5
   2 H2O + MNXM5 + MNXM1105060 → MNXM1 + MNXM741173 + MNXM738702  (cytosol_5)
   Genes: HLX47_RS02115 or HLX47_RS05275 or HLX47_RS05540 or HLX47_RS05580 or HLX47_RS06180 or HLX47_RS12220 or HLX47_RS13135 or HLX47_RS13245 or HLX47_RS13790

20836. MNXR153413_c5
   MNXM1 + MNXM738702 + MNXM622 → MNXM5 + MNXM730435  (cytosol_5)

20837. MNXR101743_c5
   3 H2O + 3 MNXM5 + MNXM652 → 4 MNXM1 + 3 MNXM738702 + MNXM1485  (cytosol_5)

20838. MNXR99497_c5
   MNXM735438 + MNXM1485 + MNXM162674 → MNXM1 + MNXM736417 + H2O + MNXM1105927 + MNXM726339  (cytosol_5)

20839. MNXR192636_c5
   H2O + MNXM1105927 → MNXM9 + MNXM270  (cytosol_5)
   Genes: HLX47_RS06470 or HLX47_RS11525

20840. MNXR192609_c5
   MNXM3 + MNXM270 → MNXM1 + MNXM40333 + MNXM1105927  (cytosol_5)
   Genes: HLX47_RS08265

20841. MNXR192638_c5
   MNXM1 + MNXM3 + MNXM1105927 → MNXM11 + MNXM1105936  (cytosol_5)
   Genes: HLX47_RS08205

20842. MNXR99245_c5
   MNXM3 + MNXM314 + 6 MNXM8 + 7 MNXM727276 + 6 H2O + 6 MNXM1105936 → 6 MNXM1 + MNXM11 + MNXM728294 + 6 MNXM10 + 7 MNXM1104266 + 6 MNXM1105762  (cytosol_5)

20843. MNXR107282_c5
   MNXM10 + MNXM1218 → MNXM8 + MNXM734080  (cytosol_5)
   Genes: HLX47_RS10845

20844. MNXR97898_c5
   MNXM734080 → H2O + MNXM649  (cytosol_5)
   Genes: HLX47_RS11915

20845. MNXR153443_c5
   MNXM649 → MNXM23 + MNXM739945  (cytosol_5)
   Genes: HLX47_RS05140

20846. MNXR102391_c5
   MNXM3 + MNXM60 + MNXM23 → MNXM1 + MNXM9 + MNXM40333 + MNXM46  (cytosol_5)
   Genes: HLX47_RS09995

20847. MNXR99417_c5
   2 MNXM1 + MNXM738702 + MNXM726234 + MNXM731937 → MNXM740692 + H2O + MNXM13 + MNXM5 + MNXM162426  (cytosol_5)
   Genes: HLX47_RS10890 or (HLX47_RS01270 and HLX47_RS10890)

20848. MNXR95560_c5
   MNXM162426 + MNXM91053 → MNXM740692 + MNXM90512  (cytosol_5)

20849. MNXR95143_c5
   MNXM3 + MNXM740692 + MNXM1107900 → MNXM11 + MNXM728294 + MNXM89949  (cytosol_5)

20850. MNXR146548_c5_r
   2 MNXM1 + MNXM11 + MNXM728294 + MNXM741236 → MNXM3 + MNXM142 + MNXM90883  (cytosol_5)
   Genes: HLX47_RS03580

20851. MNXR101251_c5
   MNXM3 + MNXM142 → MNXM1 + MNXM40333 + MNXM1492  (cytosol_5)
   Genes: HLX47_RS12670

20852. MNXR103332_c5
   H2O + MNXM1492 → MNXM9 + MNXM142  (cytosol_5)
   Genes: HLX47_RS12675

20853. MNXR103402_c5
   MNXM8 + MNXM142 → MNXM1 + MNXM10 + MNXM114087  (cytosol_5)
   Genes: HLX47_RS01450

20854. MNXR107303_c5
   2 MNXM1 + 2 MNXM10 + MNXM1104235 → 2 MNXM8 + MNXM727276 + MNXM1105057  (cytosol_5)
   Genes: HLX47_RS06250

20855. MNXR145601_c5
   MNXM3 + MNXM1105057 → MNXM1 + MNXM40333 + MNXM738283  (cytosol_5)
   Genes: HLX47_RS01320

20856. MNXR99561_c5
   4 MNXM1 + MNXM735438 + 4 MNXM726711 → 2 H2O + 4 MNXM726712  (cytosol_5)
   Genes: HLX47_RS12125

20857. BIOMASS_Reaction_5
   54.1248 MNXM3 + 0.001831 MNXM8 + 0.26316 MNXM741173 + 0.000576 MNXM727276 + 48.6015 H2O + 0.000223 MNXM1105936 + 0.000447 MNXM5 + 0.000223 MNXM256 + 0.000223 MNXM270 + 0.09158 MNXM738068 + 0.26316 MNXM37 + 0.215096 MNXM1103553 + 0.026166 MNXM286 + 0.000223 MNXM1102072 + 0.241055 MNXM1108206 + 0.000223 MNXM1102376 + 0.000223 MNXM1103936 + 0.513689 MNXM1105732 + 0.612638 MNXM29 + 0.0001 MNXM223 + 0.241055 MNXM1107821 + 0.221055 MNXM114 + 0.153686 MNXM738804 + 0.094738 MNXM1107769 + 0.343161 MNXM1106164 + 0.215792 MNXM737787 + 0.253687 MNXM142 + 0.295792 MNXM739527 + 0.005205 MNXM128 + 0.195193 MNXM95 + 0.004338 MNXM58 + 0.005205 MNXM735978 + 0.0001 MNXM90960 + 0.006715 MNXM726711 + 0.144104 MNXM1101474 + 0.133508 MNXM1103718 + 0.000709 MNXM731166 + 0.027017 MNXM360 + 0.027017 MNXM344 + 0.026166 MNXM394 + 0.007808 MNXM726712 + 0.000223 MNXM1102150 + 0.185265 MNXM741664 + 0.137896 MNXM76 + 0.290529 MNXM728337 + 0.008675 MNXM653 + 0.000691 MNXM2255 + 0.1 MNXM739668 + 0.000223 MNXM161 + 0.056843 MNXM741553 + 0.423162 MNXM199 + 0.000341 MNXM729215 + 0.450531 MNXM1106761 → 53.95 MNXM1 + 0.773903 MNXM11 + 53.9457 MNXM9 + 53.95 MNXM40333 + BIOMASS  (cytosol_5)

20858. MNXR146738_c5_r
   MNXM1 + MNXM11 + MNXM728294 + MNXM741267 → MNXM3 + MNXM199 + MNXM90885  (cytosol_5)
   Genes: HLX47_RS03490 or HLX47_RS09710

20859. MNXR105183_c5
   MNXM8 + H2O + MNXM199 → MNXM1 + MNXM10 + MNXM732866 + MNXM729302  (cytosol_5)
   Genes: HLX47_RS13775

20860. MNXR95727_c5
   MNXM1 + MNXM10 + MNXM821 → MNXM8 + MNXM6396  (cytosol_5)
   Genes: HLX47_RS13120

20861. MNXR95727_c5_r
   MNXM8 + MNXM6396 → MNXM1 + MNXM10 + MNXM821  (cytosol_5)
   Genes: HLX47_RS13120

20862. MNXR107871_c5
   MNXM1 + MNXM10 + MNXM1103496 → MNXM8 + MNXM716  (cytosol_5)
   Genes: HLX47_RS02115 or HLX47_RS05275 or HLX47_RS05540 or HLX47_RS05580 or HLX47_RS06180 or HLX47_RS12220 or HLX47_RS13135 or HLX47_RS13245 or HLX47_RS13790

20863. MNXR96232_c5
   MNXM8 + MNXM1104965 → MNXM1 + MNXM10 + MNXM729595  (cytosol_5)
   Genes: HLX47_RS09285

20864. MNXR152340_c5
   MNXM1 + MNXM10 + MNXM731472 → MNXM8 + MNXM1107410  (cytosol_5)
   Genes: HLX47_RS00560

20865. MNXR140928_c5
   MNXM3 + MNXM1107671 + MNXM1107410 → MNXM1 + MNXM9 + MNXM40333 + MNXM1446  (cytosol_5)

20866. MNXR146695_c5
   MNXM3 + MNXM1446 + MNXM1104679 → MNXM1 + MNXM9 + MNXM40333 + MNXM732166  (cytosol_5)

20867. MNXR192654_c5
   MNXM1 + MNXM738702 + MNXM1105927 → MNXM5 + MNXM1107623  (cytosol_5)
   Genes: HLX47_RS01250 or HLX47_RS01405 or HLX47_RS05720

20868. MNXR191201_c5
   MNXM234 + MNXM1107623 + MNXM1102150 → MNXM1 + MNXM1103936 + MNXM257 + MNXM1105928  (cytosol_5)
   Genes: HLX47_RS02400

20869. MNXR188141_c5
   MNXM8 + MNXM1103936 + MNXM29 → MNXM10 + MNXM13 + MNXM729302 + MNXM1102150  (cytosol_5)
   Genes: HLX47_RS02875 and HLX47_RS02870 or HLX47_RS02880 or HLX47_RS02785 or HLX47_RS10080

20870. MNXR134417_c5
   MNXM1 + MNXM10 + MNXM1137652 → MNXM8 + H2O + MNXM480  (cytosol_5)
   Genes: HLX47_RS02220

20871. MNXR96237_c5
   MNXM8 + H2O + MNXM457 → 2 MNXM1 + MNXM10 + MNXM289  (cytosol_5)
   Genes: HLX47_RS05580

20872. MNXR95015_c5
   2 MNXM1 + MNXM10 + MNXM733010 → MNXM8 + H2O + MNXM2687  (cytosol_5)
   Genes: HLX47_RS02115 or HLX47_RS05275 or HLX47_RS05540 or HLX47_RS05580 or HLX47_RS06180 or HLX47_RS11310 or HLX47_RS12220 or HLX47_RS13135 or HLX47_RS13245 or HLX47_RS13790

20873. MNXR95015_c5_r
   MNXM8 + H2O + MNXM2687 → 2 MNXM1 + MNXM10 + MNXM733010  (cytosol_5)
   Genes: HLX47_RS02115 or HLX47_RS05275 or HLX47_RS05540 or HLX47_RS05580 or HLX47_RS06180 or HLX47_RS11310 or HLX47_RS12220 or HLX47_RS13135 or HLX47_RS13245 or HLX47_RS13790

20874. MNXR100555_c5
   MNXM1 + MNXM10 + MNXM1105939 → MNXM8 + MNXM1104364  (cytosol_5)
   Genes: HLX47_RS06930

20875. MNXR152451_c5_r
   MNXM1 + MNXM1104364 → H2O + MNXM1108440  (cytosol_5)
   Genes: HLX47_RS06930

20876. MNXR152451_c5
   H2O + MNXM1108440 → MNXM1 + MNXM1104364  (cytosol_5)
   Genes: HLX47_RS06930

20877. MNXR99608_c5
   MNXM1 + MNXM738702 + MNXM1105927 → MNXM5 + MNXM162674  (cytosol_5)
   Genes: HLX47_RS07535

20878. MNXR146106_c5
   MNXM5 + MNXM737312 → MNXM13 + MNXM738702 + MNXM153  (cytosol_5)
   Genes: HLX47_RS02000

20879. MNXR105000_c5_r
   MNXM741173 + MNXM153 → MNXM20 + MNXM76  (cytosol_5)
   Genes: HLX47_RS11790 or (HLX47_RS00640 and HLX47_RS05060)

20880. MNXR95186_c5
   MNXM20 + MNXM192 → MNXM741173 + MNXM172  (cytosol_5)
   Genes: HLX47_RS05535 or HLX47_RS06380

20881. MNXR104541_c5
   H2O + MNXM5 + MNXM172 → 2 MNXM1 + MNXM25 + MNXM738702  (cytosol_5)
   Genes: HLX47_RS05540 or HLX47_RS12220

20882. MNXR152165_c5
   MNXM1 + MNXM1106065 + MNXM1101474 → MNXM11 + MNXM1104702  (cytosol_5)
   Genes: HLX47_RS00770

20883. MNXR152254_c5
   MNXM1104702 → MNXM1104754  (cytosol_5)
   Genes: HLX47_RS01595 or HLX47_RS04070 or HLX47_RS09470

20884. MNXR152254_c5_r
   MNXM1104754 → MNXM1104702  (cytosol_5)
   Genes: HLX47_RS01595 or HLX47_RS04070 or HLX47_RS09470

20885. MNXR152257_c5
   H2O + MNXM1104702 → 2 MNXM1 + MNXM1104823 + MNXM1106068  (cytosol_5)
   Genes: HLX47_RS09845

20886. MNXR145962_c5
   MNXM1106068 → MNXM1105858  (cytosol_5)
   Genes: HLX47_RS10275

20887. MNXR191107_c5
   MNXM1105858 → MNXM1105856  (cytosol_5)
   Genes: HLX47_RS10685

20888. MNXR191976_c5
   MNXM1105856 → MNXM1107898  (cytosol_5)
   Genes: HLX47_RS10685

20889. MNXR95621_c5
   MNXM1107898 → MNXM148082  (cytosol_5)
   Genes: HLX47_RS01365

20890. MNXR104115_c5
   MNXM148082 → MNXM736417 + MNXM145  (cytosol_5)
   Genes: HLX47_RS01370

20891. MNXR190886_c5
   MNXM145 → MNXM1102294 + MNXM39  (cytosol_5)
   Genes: HLX47_RS11320

20892. MNXR106403_c5
   MNXM5 + MNXM39 → MNXM13 + MNXM738702  (cytosol_5)
   Genes: HLX47_RS04215

20893. MNXR144949_c5
   MNXM1 + MNXM738702 + MNXM1108073 → MNXM9 + MNXM5 + MNXM739945  (cytosol_5)
   Genes: HLX47_RS03600

20894. MNXR104650_c5
   3 H2O + 3 MNXM5 + MNXM124865 → 5 MNXM1 + 3 MNXM738702 + MNXM726339  (cytosol_5)
   Genes: HLX47_RS07085 or HLX47_RS07090

20895. MNXR145050_c5
   MNXM1 + MNXM3 + MNXM1106065 → MNXM11 + MNXM1105977  (cytosol_5)
   Genes: HLX47_RS00770

20896. MNXR152881_c5
   H2O + MNXM1105977 → 2 MNXM1 + MNXM728294 + MNXM1106065  (cytosol_5)

20897. MNXR192432_c5
   H2O + MNXM1106065 → MNXM9 + MNXM1137670  (cytosol_5)
   Genes: HLX47_RS07990

20898. MNXR134274_c5
   MNXM1137670 → MNXM1105026  (cytosol_5)
   Genes: HLX47_RS04390

20899. MNXR107081_c5
   MNXM3 + MNXM1105026 → MNXM1 + MNXM40333 + MNXM1105856  (cytosol_5)
   Genes: HLX47_RS02930

20900. MNXR173089_c5
   H2O + MNXM1105856 → MNXM9 + MNXM1105026  (cytosol_5)

20901. MNXR173094_c5
   MNXM1105026 → MNXM729613  (cytosol_5)
   Genes: HLX47_RS05385

20902. MNXR106668_c5
   MNXM3 + MNXM729613 → MNXM1 + MNXM40333 + MNXM1107898  (cytosol_5)

20903. MNXR99077_c5
   H2O + MNXM1107898 → MNXM9 + MNXM1105810  (cytosol_5)
   Genes: HLX47_RS06000 or HLX47_RS07990

20904. MNXR145194_c5
   MNXM3 + MNXM1105810 → MNXM1 + MNXM40333 + MNXM1107898  (cytosol_5)
   Genes: HLX47_RS11850

20905. MNXR144996_c5
   MNXM37 + MNXM1107898 → MNXM741173 + MNXM1104065  (cytosol_5)
   Genes: HLX47_RS11730 or HLX47_RS12040

20906. MNXR115917_c5
   H2O + MNXM1104065 → MNXM729302 + MNXM1107898  (cytosol_5)
   Genes: HLX47_RS01375

20907. MNXR145952_c5
   MNXM3 + MNXM1107898 → MNXM1 + MNXM40333 + MNXM1106095  (cytosol_5)
   Genes: HLX47_RS10970

20908. MNXR147046_c5
   H2O + MNXM1106095 → MNXM9 + MNXM1107898  (cytosol_5)
   Genes: HLX47_RS05245 or HLX47_RS07990

20909. MNXR173114_c5
   MNXM1107898 + MNXM1103718 → MNXM1 + MNXM1102191 + MNXM1106095  (cytosol_5)
   Genes: HLX47_RS10970

20910. MNXR146326_c5
   MNXM741334 + MNXM1102191 → H2O + MNXM729076 + MNXM411  (cytosol_5)
   Genes: HLX47_RS00100 or (HLX47_RS00595 and HLX47_RS00600 and HLX47_RS00605)

20911. MNXR101939_c5
   MNXM3 + MNXM411 → MNXM40333 + MNXM360  (cytosol_5)
   Genes: HLX47_RS02575

20912. MNXR190894_c5
   MNXM1104207 + MNXM360 → MNXM1 + MNXM1103302 + MNXM411  (cytosol_5)
   Genes: HLX47_RS03225

20913. MNXR188531_c5
   H2O + MNXM1103302 → MNXM9 + MNXM1104207  (cytosol_5)
   Genes: HLX47_RS10400

20914. MNXR190858_c5
   H2O + MNXM1104207 → MNXM1108051 + MNXM761  (cytosol_5)
   Genes: HLX47_RS10265

20915. MNXR190872_c5
   MNXM1102072 + MNXM761 → MNXM1 + MNXM1102167 + MNXM3509  (cytosol_5)

20916. MNXR190872_c5_r
   MNXM1 + MNXM1102167 + MNXM3509 → MNXM1102072 + MNXM761  (cytosol_5)

20917. MNXR157447_c5
   2 MNXM1102072 + MNXM1092975 → 4 MNXM1 + 2 MNXM13 + 2 MNXM1103313 + 2 MNXM738804 + MNXM249  (cytosol_5)
   Genes: HLX47_RS01335

20918. MNXR152703_c5
   H2O + MNXM1103313 → MNXM168 + MNXM736134  (cytosol_5)
   Genes: HLX47_RS03185

20919. MNXR192383_c5_r
   MNXM168 + MNXM1108220 → H2O + MNXM1103313  (cytosol_5)
   Genes: HLX47_RS03185

20920. MNXR192383_c5
   H2O + MNXM1103313 → MNXM168 + MNXM1108220  (cytosol_5)
   Genes: HLX47_RS03185

20921. MNXR152705_c5_r
   MNXM168 + MNXM736136 → H2O + MNXM1103313  (cytosol_5)
   Genes: HLX47_RS03185

20922. MNXR152705_c5
   H2O + MNXM1103313 → MNXM168 + MNXM736136  (cytosol_5)
   Genes: HLX47_RS03185

20923. MNXR173173_c5_r
   MNXM168 + MNXM3548 → H2O + MNXM1105760  (cytosol_5)
   Genes: HLX47_RS10265

20924. MNXR133777_c5
   MNXM9 + MNXM1105760 → MNXM168 + MNXM1103205  (cytosol_5)
   Genes: HLX47_RS12130

20925. MNXR188521_c5
   MNXM1 + MNXM274 + MNXM1103205 → MNXM9 + MNXM1102169  (cytosol_5)

20926. MNXR145632_c5
   MNXM9 + MNXM1104039 → MNXM1106065 + MNXM1104617  (cytosol_5)

20927. MNXR188421_c5
   H2O + MNXM1104617 → MNXM1137670 + MNXM1104527  (cytosol_5)

20928. MNXR183534_c5
   H2O + MNXM1104527 → MNXM1137670 + MNXM1106000  (cytosol_5)

20929. MNXR184967_c5
   H2O + MNXM1106000 → 2 MNXM1137670  (cytosol_5)
   Genes: HLX47_RS02730

20930. MNXR191953_c5
   MNXM3 + MNXM1137670 → MNXM1 + MNXM40333 + MNXM1105858  (cytosol_5)
   Genes: HLX47_RS06455

20931. MNXR157504_c5
   MNXM1105858 → MNXM1105855  (cytosol_5)

20932. MNXR192435_c5
   MNXM5 + MNXM1105855 → MNXM1 + MNXM738702 + MNXM1104491  (cytosol_5)
   Genes: HLX47_RS02720

20933. MNXR192435_c5_r
   MNXM1 + MNXM738702 + MNXM1104491 → MNXM5 + MNXM1105855  (cytosol_5)
   Genes: HLX47_RS02720

20934. MNXR192089_c5
   H2O + MNXM1105855 → MNXM9 + MNXM1105027  (cytosol_5)

20935. MNXR191954_c5
   MNXM3 + MNXM1105027 → MNXM1 + MNXM40333 + MNXM1105855  (cytosol_5)
   Genes: HLX47_RS06455

20936. MNXR145972_c5
   MNXM1105855 → MNXM1107898  (cytosol_5)
   Genes: HLX47_RS10685

20937. MNXR173115_c5
   MNXM1107898 + MNXM1101474 → MNXM1 + MNXM1106095 + MNXM1102128  (cytosol_5)
   Genes: HLX47_RS10970

20938. MNXR188728_c5
   MNXM1 + MNXM73 + MNXM1102128 → MNXM23 + MNXM1101474  (cytosol_5)
   Genes: HLX47_RS10965

20939. MNXR189586_c5
   MNXM1104899 + MNXM1101474 → MNXM1 + MNXM1104391 + MNXM1102128  (cytosol_5)
   Genes: HLX47_RS13645

20940. MNXR146335_c5
   MNXM741334 + MNXM1102128 → H2O + MNXM572 + MNXM729079  (cytosol_5)
   Genes: HLX47_RS00595 and HLX47_RS00600

20941. MNXR105160_c5_r
   MNXM40333 + MNXM572 → MNXM3 + MNXM234  (cytosol_5)
   Genes: HLX47_RS08345 or HLX47_RS08920

20942. MNXR188916_c5
   MNXM234 + MNXM1102150 → MNXM281 + MNXM257  (cytosol_5)
   Genes: HLX47_RS02400

20943. MNXR97804_c5
   MNXM3 + MNXM257 → MNXM40333 + MNXM152  (cytosol_5)
   Genes: HLX47_RS08920

20944. MNXR97807_c5
   H2O + MNXM152 → 2 MNXM1 + MNXM9 + MNXM257  (cytosol_5)

20945. MNXR100245_c5
   2 MNXM1 + MNXM20 + MNXM37 + 2 MNXM169 → 2 MNXM741173 + 2 MNXM178  (cytosol_5)
   Genes: HLX47_RS05010

20946. MNXR189106_c5
   MNXM20 + MNXM727276 + 2 MNXM178 → MNXM1 + MNXM13 + MNXM1104774 + 2 MNXM169  (cytosol_5)
   Genes: HLX47_RS08180 or HLX47_RS08180 or HLX47_RS08175

20947. MNXR188565_c5
   MNXM1104774 + MNXM729595 → MNXM25 + MNXM1103802  (cytosol_5)
   Genes: HLX47_RS01615 and HLX47_RS01620

20948. MNXR145223_c5
   H2O + MNXM1104266 + MNXM1103802 → MNXM1 + MNXM727276 + MNXM1104235  (cytosol_5)
   Genes: HLX47_RS06240

20949. MNXR145221_c5
   2 MNXM1 + 2 MNXM738702 + MNXM1104235 → MNXM727276 + 2 MNXM5 + MNXM1105057  (cytosol_5)
   Genes: HLX47_RS06250

20950. MNXR188389_c5
   MNXM1103718 + MNXM1105057 → MNXM1 + MNXM1102191 + MNXM738283  (cytosol_5)
   Genes: HLX47_RS01320

20951. MNXR190800_c5
   H2O + MNXM1102191 → 2 MNXM1 + MNXM9 + MNXM1103302  (cytosol_5)

20952. MNXR190814_c5
   MNXM1 + H2O + MNXM1103302 → MNXM729302 + MNXM1104823  (cytosol_5)
   Genes: HLX47_RS03135

20953. MNXR152179_c5
   MNXM3 + MNXM729302 + MNXM739669 → MNXM1 + MNXM9 + MNXM40333 + MNXM88508  (cytosol_5)
   Genes: HLX47_RS08065

20954. MNXR100291_c5
   MNXM1 + MNXM20 + MNXM738702 + MNXM37 → 2 MNXM741173 + MNXM5  (cytosol_5)
   Genes: HLX47_RS07845 and HLX47_RS07840

20955. MNXR101798_c5
   H2O + MNXM5 → MNXM8 + MNXM9  (cytosol_5)
   Genes: HLX47_RS09290

20956. MNXR96327_c5
   MNXM8 + MNXM2757 → MNXM1 + MNXM10 + MNXM664  (cytosol_5)
   Genes: HLX47_RS13385

20957. MNXR110813_c5
   MNXM1 + MNXM10 + MNXM5666 → MNXM8 + H2O + MNXM3152  (cytosol_5)
   Genes: HLX47_RS13120

20958. MNXR96697_c5
   MNXM8 + MNXM90 → MNXM1 + MNXM10 + MNXM457  (cytosol_5)
   Genes: HLX47_RS05585

20959. MNXR145716_c5
   MNXM1 + MNXM10 + MNXM1102150 → MNXM8 + MNXM1104393  (cytosol_5)
   Genes: HLX47_RS06970

20960. MNXR145582_c5
   MNXM123 + MNXM1104393 → MNXM1103936 + MNXM738804  (cytosol_5)

20961. MNXR144590_c5
   MNXM1103936 + MNXM740461 → MNXM729302 + MNXM1102150 + MNXM731218  (cytosol_5)
   Genes: HLX47_RS02880

20962. MNXR145718_c5
   MNXM1 + MNXM738702 + MNXM1102150 → MNXM5 + MNXM1104393  (cytosol_5)
   Genes: HLX47_RS06970

20963. MNXR100086_c5
   MNXM741173 + H2O + MNXM5 → MNXM1 + MNXM20 + MNXM738702 + MNXM729302  (cytosol_5)
   Genes: HLX47_RS01475 and HLX47_RS07845 and HLX47_RS07840 or HLX47_RS10705

20964. MNXR192594_c5
   MNXM1 + MNXM1105936 + MNXM1104451 → MNXM13 + MNXM1105762 + MNXM1104270  (cytosol_5)
   Genes: HLX47_RS06925

20965. MNXR146494_c5
   MNXM1105762 + MNXM232 → MNXM1 + MNXM191 + MNXM1105937  (cytosol_5)
   Genes: HLX47_RS09865

20966. MNXR192649_c5
   H2O + MNXM1105937 → 2 MNXM1 + MNXM728294 + MNXM1105928  (cytosol_5)
   Genes: HLX47_RS09845

20967. MNXR192637_c5
   H2O + MNXM1105928 → MNXM9 + MNXM270  (cytosol_5)
   Genes: HLX47_RS09290

20968. MNXR192610_c5
   MNXM3 + MNXM270 → MNXM1 + MNXM40333 + MNXM1105928  (cytosol_5)
   Genes: HLX47_RS08265

20969. MNXR192655_c5
   2 MNXM1 + MNXM738702 + MNXM1105928 → MNXM5 + MNXM1107623  (cytosol_5)
   Genes: HLX47_RS07535

20970. MNXR106443_c5
   H2O + MNXM5 + MNXM770 → 2 MNXM1 + MNXM20 + MNXM738702  (cytosol_5)
   Genes: HLX47_RS02115 or HLX47_RS05275 or HLX47_RS05540 or HLX47_RS05580 or HLX47_RS06180 or HLX47_RS12220 or HLX47_RS13135 or HLX47_RS13245 or HLX47_RS13790

20971. MNXR145076_c5
   MNXM1 + MNXM738702 + MNXM731032 → MNXM5 + MNXM1453 + MNXM90886  (cytosol_5)
   Genes: HLX47_RS03530

20972. MNXR99850_c5
   MNXM1453 → MNXM405  (cytosol_5)
   Genes: HLX47_RS03505 or HLX47_RS11440

20973. MNXR103095_c5
   2 MNXM405 → MNXM1 + 2 H2O + MNXM554  (cytosol_5)
   Genes: HLX47_RS03510

20974. MNXR188145_c5
   2 MNXM1 + MNXM738702 + MNXM1101285 → MNXM5 + MNXM729302 + MNXM1101868  (cytosol_5)
   Genes: HLX47_RS07930

20975. MNXR188253_c5
   MNXM8 + H2O + MNXM1101868 → MNXM1 + MNXM10 + MNXM1104385  (cytosol_5)
   Genes: HLX47_RS07575 or HLX47_RS11000

20976. MNXR148726_c5
   MNXM1 + MNXM10 + MNXM728706 → MNXM8 + MNXM728734  (cytosol_5)
   Genes: HLX47_RS06920 or HLX47_RS10465

20977. MNXR149053_c5
   MNXM1 + MNXM728734 + MNXM731940 → MNXM13 + MNXM728607 + MNXM740696  (cytosol_5)
   Genes: HLX47_RS06920 or HLX47_RS10575 or HLX47_RS10580

20978. MNXR152676_c5_r
   MNXM1 + MNXM738702 + MNXM728607 → MNXM5 + MNXM733050  (cytosol_5)
   Genes: HLX47_RS06920 or HLX47_RS12600

20979. MNXR191121_c5
   MNXM5 + MNXM89661 → MNXM20 + MNXM13 + MNXM738702  (cytosol_5)
   Genes: HLX47_RS10950

20980. MNXR95388_c5
   MNXM20 + MNXM817 → MNXM741173 + MNXM1062  (cytosol_5)
   Genes: HLX47_RS05695

20981. MNXR95388_c5_r
   MNXM741173 + MNXM1062 → MNXM20 + MNXM817  (cytosol_5)
   Genes: HLX47_RS05695

20982. MNXR192556_c5
   MNXM20 + MNXM1108206 → MNXM741173 + MNXM46  (cytosol_5)
   Genes: HLX47_RS11790

20983. MNXR190844_c5
   H2O + MNXM1104266 + MNXM46 → MNXM1 + MNXM727276 + MNXM1107753  (cytosol_5)
   Genes: HLX47_RS10955

20984. MNXR162785_c5
   3 MNXM1 + 2 MNXM3 + MNXM741175 + 2 MNXM1107753 → 2 MNXM11 + 2 MNXM728294 + MNXM1105063  (cytosol_5)
   Genes: HLX47_RS03700 and HLX47_RS03690

20985. MNXR108458_c5_r
   MNXM1 + MNXM11 + MNXM92324 → MNXM1103553 + MNXM92760  (cytosol_5)
   Genes: HLX47_RS00245 or HLX47_RS06115

20986. MNXR190862_c5
   MNXM1104207 + MNXM1103553 → MNXM1 + MNXM1103285 + MNXM1103302  (cytosol_5)
   Genes: HLX47_RS03225

20987. MNXR188495_c5
   H2O + MNXM1103285 → 2 MNXM1 + MNXM9 + MNXM1101285  (cytosol_5)

20988. MNXR188121_c5
   MNXM286 + MNXM1101285 → MNXM1103285 + MNXM735047  (cytosol_5)

20989. MNXR188179_c5
   MNXM1 + MNXM73 + MNXM1103285 → MNXM23 + MNXM1103553  (cytosol_5)
   Genes: HLX47_RS10965

20990. MNXR189646_c5
   H2O + MNXM1103553 → MNXM1 + MNXM397 + MNXM39  (cytosol_5)

20991. MNXR188177_c5
   MNXM1 + H2O + MNXM1103553 → MNXM729302 + MNXM1102152  (cytosol_5)
   Genes: none (spontaneous)

20992. MNXR188541_c5
   H2O + MNXM1102152 → MNXM1 + MNXM11 + MNXM1104385  (cytosol_5)
   Genes: HLX47_RS09845

20993. MNXR188149_c5
   MNXM3 + H2O + MNXM37 + MNXM1104385 → 2 MNXM1 + MNXM11 + MNXM728294 + MNXM741173 + MNXM1101285  (cytosol_5)
   Genes: HLX47_RS05460 or HLX47_RS07580

20994. MNXR188143_c5
   H2O + MNXM1101285 → MNXM9 + MNXM1103400  (cytosol_5)
   Genes: HLX47_RS10400

20995. MNXR145108_c5
   H2O + MNXM1103400 → MNXM1108051 + MNXM733114  (cytosol_5)
   Genes: HLX47_RS05625 or HLX47_RS06065

20996. MNXR145141_c5
   MNXM1 + H2O + MNXM733114 → MNXM729302 + MNXM174  (cytosol_5)
   Genes: HLX47_RS07170

20997. MNXR189022_c5
   MNXM1104453 + MNXM174 → MNXM11 + MNXM1104385  (cytosol_5)
   Genes: HLX47_RS07565

20998. MNXR188525_c5
   H2O + MNXM1104385 → MNXM9 + MNXM1103769  (cytosol_5)
   Genes: HLX47_RS10400

20999. MNXR189024_c5
   H2O + MNXM1103769 → MNXM1108051 + MNXM174  (cytosol_5)
   Genes: HLX47_RS05625 or HLX47_RS06065 or HLX47_RS10265

21000. MNXR173282_c5_r
   MNXM174 + MNXM3548 → H2O + MNXM1103769  (cytosol_5)
   Genes: HLX47_RS10265

21001. MNXR188726_c5
   MNXM9 + MNXM1103769 → MNXM174 + MNXM1103205  (cytosol_5)
   Genes: HLX47_RS12130

21002. MNXR189820_c5
   MNXM1103205 → MNXM1104056  (cytosol_5)
   Genes: HLX47_RS12145

21003. MNXR189850_c5
   MNXM1104056 → MNXM145  (cytosol_5)
   Genes: HLX47_RS04600 or HLX47_RS04380

21004. MNXR146192_c5
   MNXM37 + MNXM145 + MNXM739945 → MNXM1 + MNXM741173 + 3 H2O + MNXM9 + MNXM161  (cytosol_5)
   Genes: HLX47_RS01790 and HLX47_RS01795

21005. MNXR103368_c5
   H2O + MNXM161 → MNXM9 + MNXM311  (cytosol_5)
   Genes: HLX47_RS06880

21006. MNXR145636_c5
   MNXM9 + MNXM1093344 → MNXM1106065 + MNXM1104039  (cytosol_5)

21007. MNXR145636_c5_r
   MNXM1106065 + MNXM1104039 → MNXM9 + MNXM1093344  (cytosol_5)

21008. MNXR102236_c5
   MNXM9 + MNXM1088 → MNXM138 + MNXM3329  (cytosol_5)

21009. MNXR187724_c5
   MNXM9 + MNXM1106000 → H2O + MNXM1104316  (cytosol_5)
   Genes: HLX47_RS11135

21010. MNXR191970_c5
   H2O + MNXM1104316 → MNXM1105858 + MNXM1137670  (cytosol_5)

21011. MNXR195425_c5
   H2O + MNXM1105858 → MNXM9 + MNXM1137670  (cytosol_5)
   Genes: HLX47_RS06000

21012. MNXR146753_c5
   MNXM1137670 → MNXM1105810  (cytosol_5)
   Genes: HLX47_RS05385

21013. MNXR146753_c5_r
   MNXM1105810 → MNXM1137670  (cytosol_5)
   Genes: HLX47_RS05385

21014. MNXR146755_c5
   MNXM1137670 → MNXM729613  (cytosol_5)
   Genes: HLX47_RS05385

21015. MNXR146755_c5_r
   MNXM729613 → MNXM1137670  (cytosol_5)
   Genes: HLX47_RS05385

21016. MNXR157985_c5_r
   MNXM1137670 → MNXM1105027  (cytosol_5)

21017. MNXR157985_c5
   MNXM1105027 → MNXM1137670  (cytosol_5)

21018. MNXR191970_c5_r
   MNXM1105858 + MNXM1137670 → H2O + MNXM1104316  (cytosol_5)

21019. MNXR192036_c5_r
   MNXM1 + MNXM738702 + MNXM1137670 → MNXM5 + MNXM736685  (cytosol_5)
   Genes: HLX47_RS00735

21020. MNXR147145_c5
   H2O + MNXM5 + MNXM739946 → 2 MNXM1 + MNXM738702 + MNXM727604  (cytosol_5)
   Genes: HLX47_RS12220 or HLX47_RS13135 or HLX47_RS13245 or HLX47_RS13790

21021. MNXR100802_c5
   MNXM1 + MNXM738702 + MNXM963 → MNXM1565 + MNXM5  (cytosol_5)
   Genes: HLX47_RS05740

21022. MNXR106904_c5
   H2O + MNXM5 + MNXM577 → 2 MNXM1 + MNXM738702 + MNXM164  (cytosol_5)
   Genes: HLX47_RS11710

21023. MNXR105209_c5_r
   2 MNXM1 + MNXM10 + MNXM164 → MNXM8 + H2O + MNXM577  (cytosol_5)
   Genes: HLX47_RS02115 or HLX47_RS05275 or HLX47_RS05540 or HLX47_RS05580 or HLX47_RS06180 or HLX47_RS12220 or HLX47_RS13135 or HLX47_RS13245 or HLX47_RS13790

21024. MNXR105209_c5
   MNXM8 + H2O + MNXM577 → 2 MNXM1 + MNXM10 + MNXM164  (cytosol_5)
   Genes: HLX47_RS02115 or HLX47_RS05275 or HLX47_RS05540 or HLX47_RS05580 or HLX47_RS06180 or HLX47_RS12220 or HLX47_RS13135 or HLX47_RS13245 or HLX47_RS13790

21025. MNXR149084_c5
   MNXM1 + MNXM10 + MNXM728724 → MNXM8 + MNXM728548  (cytosol_5)
   Genes: HLX47_RS06920 or HLX47_RS10465

21026. MNXR149091_c5
   MNXM1 + MNXM728548 + MNXM731940 → MNXM13 + MNXM728603 + MNXM740696  (cytosol_5)
   Genes: HLX47_RS06920 or HLX47_RS10575 or HLX47_RS10580

21027. MNXR152666_c5_r
   MNXM1 + MNXM738702 + MNXM728603 → MNXM5 + MNXM733097  (cytosol_5)
   Genes: HLX47_RS06920 or HLX47_RS12600

21028. MNXR143465_c5
   MNXM5 + MNXM726662 → MNXM1 + MNXM738702 + MNXM730221  (cytosol_5)
   Genes: HLX47_RS06105

21029. MNXR145290_c5
   MNXM1 + MNXM1455 → H2O + MNXM13 + MNXM730763  (cytosol_5)
   Genes: HLX47_RS02030

21030. MNXR146413_c5
   MNXM737787 + MNXM730763 → H2O + MNXM739945 + MNXM741553  (cytosol_5)
   Genes: HLX47_RS02045 and HLX47_RS02040

21031. MNXR146501_c5
   MNXM739945 + MNXM733314 → MNXM1107898 + MNXM258  (cytosol_5)
   Genes: HLX47_RS11380

21032. MNXR173116_c5
   MNXM1103428 + MNXM1107898 → MNXM1 + MNXM1104559 + MNXM1106095  (cytosol_5)
   Genes: HLX47_RS10970

21033. MNXR189836_c5
   MNXM1 + MNXM73 + MNXM1104559 → MNXM23 + MNXM1103428  (cytosol_5)
   Genes: HLX47_RS10965

21034. MNXR189906_c5
   MNXM1103104 + MNXM1103428 → MNXM1 + MNXM1104559 + MNXM1104823  (cytosol_5)
   Genes: HLX47_RS03225

21035. MNXR189674_c5
   H2O + MNXM1104559 → 2 MNXM1 + MNXM9 + MNXM1101868  (cytosol_5)

21036. MNXR188527_c5
   H2O + MNXM1101868 → MNXM9 + MNXM1103335  (cytosol_5)
   Genes: HLX47_RS10030

21037. MNXR132656_c5
   MNXM9 + MNXM1103335 → MNXM732487 + MNXM1103205  (cytosol_5)
   Genes: HLX47_RS12130

21038. MNXR188732_c5
   MNXM761 + MNXM1103205 → MNXM9 + MNXM1104207  (cytosol_5)
   Genes: HLX47_RS12140

21039. MNXR190860_c5
   MNXM3 + MNXM1104207 → MNXM1 + MNXM40333 + MNXM1103302  (cytosol_5)
   Genes: HLX47_RS03225

21040. MNXR147433_c5_r
   MNXM1103302 + MNXM740943 → MNXM66 + MNXM732256  (cytosol_5)
   Genes: HLX47_RS08210

21041. MNXR99856_c5
   MNXM162426 + MNXM66 → MNXM740692 + MNXM91053  (cytosol_5)

21042. MNXR95146_c5
   MNXM3 + MNXM740692 + MNXM402 → MNXM11 + MNXM728294 + MNXM726234  (cytosol_5)

21043. MNXR153042_c5_r
   MNXM1 + MNXM11 + MNXM728294 + MNXM730168 → MNXM3 + MNXM1108206 + MNXM90752  (cytosol_5)
   Genes: HLX47_RS03325

21044. MNXR96085_c5
   MNXM3 + MNXM1108206 → MNXM40333 + MNXM1177  (cytosol_5)
   Genes: HLX47_RS02205 or HLX47_RS08010

21045. MNXR96039_c5
   MNXM1 + MNXM738702 + MNXM1177 → MNXM9 + MNXM5 + MNXM361  (cytosol_5)
   Genes: HLX47_RS02210

21046. MNXR100734_c5
   MNXM1 + MNXM738702 + MNXM361 → MNXM5 + MNXM353  (cytosol_5)
   Genes: HLX47_RS08005

21047. MNXR100737_c5
   MNXM3 + MNXM353 → MNXM1 + MNXM40333 + MNXM1334  (cytosol_5)
   Genes: HLX47_RS07995

21048. MNXR104846_c5
   H2O + MNXM1334 → MNXM9 + MNXM142  (cytosol_5)
   Genes: HLX47_RS08000

21049. MNXR104714_c5
   MNXM142 → MNXM159 + MNXM729302  (cytosol_5)
   Genes: HLX47_RS11955

21050. MNXR151559_c5
   MNXM159 + MNXM1705 → MNXM726902 + MNXM256  (cytosol_5)
   Genes: HLX47_RS06300 or HLX47_RS11920

21051. MNXR102428_c5
   MNXM1 + MNXM23 + MNXM256 → MNXM13 + MNXM1705  (cytosol_5)
   Genes: HLX47_RS02775 or HLX47_RS10090 and HLX47_RS06300 or HLX47_RS10095 or HLX47_RS11920

21052. MNXR145928_c5
   MNXM1024 + MNXM1705 → MNXM256 + MNXM730605  (cytosol_5)
   Genes: HLX47_RS10095 and HLX47_RS10090

21053. MNXR104756_c5
   H2O + MNXM256 → 2 MNXM1 + MNXM9 + MNXM662  (cytosol_5)

21054. MNXR188257_c5
   MNXM1 + MNXM738702 + MNXM1102163 → MNXM5 + MNXM1105941  (cytosol_5)
   Genes: HLX47_RS01295 or HLX47_RS02305

21055. MNXR192546_c5
   MNXM735438 + MNXM1105941 → MNXM1 + H2O + MNXM1105765  (cytosol_5)

21056. MNXR188185_c5
   MNXM1105765 → MNXM731183  (cytosol_5)
   Genes: HLX47_RS01525 or HLX47_RS05130

21057. MNXR188185_c5_r
   MNXM731183 → MNXM1105765  (cytosol_5)
   Genes: HLX47_RS01525 or HLX47_RS05130

21058. MNXR192546_c5_r
   MNXM1 + H2O + MNXM1105765 → MNXM735438 + MNXM1105941  (cytosol_5)

21059. MNXR189676_c5
   MNXM8 + MNXM1105941 → MNXM1 + MNXM10 + MNXM1102163  (cytosol_5)
   Genes: HLX47_RS01285

21060. MNXR148945_c5
   MNXM1 + MNXM10 + MNXM728708 → MNXM8 + MNXM726235  (cytosol_5)
   Genes: HLX47_RS06920 or HLX47_RS10465

21061. MNXR148953_c5
   MNXM1 + MNXM726235 + MNXM731940 → MNXM13 + MNXM728615 + MNXM740696  (cytosol_5)
   Genes: HLX47_RS06920 or HLX47_RS10575 or HLX47_RS10580

21062. MNXR152663_c5_r
   MNXM1 + MNXM738702 + MNXM728615 → MNXM5 + MNXM728567  (cytosol_5)
   Genes: HLX47_RS06920 or HLX47_RS12600

21063. MNXR100336_c5
   MNXM5 + MNXM732052 → MNXM1 + MNXM738702 + MNXM392  (cytosol_5)
   Genes: HLX47_RS10845

21064. MNXR159004_c5
   MNXM1 + MNXM1091708 → MNXM13 + MNXM404  (cytosol_5)

21065. MNXR152695_c5
   MNXM1 + MNXM1024 + MNXM404 → MNXM13 + MNXM730790  (cytosol_5)
   Genes: HLX47_RS02780 and HLX47_RS02775 or HLX47_RS10090

21066. MNXR153366_c5_r
   MNXM727276 + MNXM730790 → MNXM1277 + MNXM1104535  (cytosol_5)
   Genes: HLX47_RS10085

21067. MNXR190204_c5
   MNXM1277 + MNXM1104535 → MNXM727276 + MNXM730792  (cytosol_5)
   Genes: HLX47_RS10085

21068. MNXR154162_c5
   MNXM727276 + MNXM1092501 → MNXM728294 + MNXM1104266  (cytosol_5)
   Genes: HLX47_RS07335

21069. MNXR190103_c5
   MNXM1104266 + MNXM1092836 → MNXM727276 + MNXM1104695  (cytosol_5)
   Genes: HLX47_RS01355 or HLX47_RS06935

21070. MNXR188800_c5
   MNXM1 + MNXM738702 + MNXM1104695 → MNXM5 + MNXM4926  (cytosol_5)
   Genes: HLX47_RS08225

21071. MNXR188800_c5_r
   MNXM5 + MNXM4926 → MNXM1 + MNXM738702 + MNXM1104695  (cytosol_5)
   Genes: HLX47_RS08225

21072. MNXR190103_c5_r
   MNXM727276 + MNXM1104695 → MNXM1104266 + MNXM1092836  (cytosol_5)
   Genes: HLX47_RS01355 or HLX47_RS06935

21073. MNXR190980_c5
   H2O + MNXM1092836 → MNXM1 + MNXM727276 + MNXM1043  (cytosol_5)

21074. MNXR190996_c5
   MNXM3 + MNXM727276 + MNXM1043 → MNXM1 + MNXM11 + MNXM728294 + MNXM1092836  (cytosol_5)
   Genes: HLX47_RS07335 or HLX47_RS06920

21075. MNXR151473_c5
   MNXM735438 + MNXM1092836 → MNXM732620 + MNXM1104631  (cytosol_5)
   Genes: HLX47_RS06925

21076. MNXR192175_c5_r
   MNXM1105762 + MNXM1104631 → MNXM1 + MNXM1092836 + MNXM1105937  (cytosol_5)
   Genes: HLX47_RS04105 or HLX47_RS06925

21077. MNXR192175_c5
   MNXM1 + MNXM1092836 + MNXM1105937 → MNXM1105762 + MNXM1104631  (cytosol_5)
   Genes: HLX47_RS04105 or HLX47_RS06925

21078. MNXR190147_c5_r
   MNXM1105762 + MNXM1104781 → MNXM1105936 + MNXM1104531  (cytosol_5)

21079. MNXR190547_c5
   MNXM735438 + 2 MNXM1104531 → 2 H2O + 2 MNXM1104781  (cytosol_5)
   Genes: HLX47_RS04105

21080. MNXR151688_c5
   H2O + MNXM1104781 → MNXM726149  (cytosol_5)
   Genes: HLX47_RS06930

21081. MNXR151688_c5_r
   MNXM726149 → H2O + MNXM1104781  (cytosol_5)
   Genes: HLX47_RS06930

21082. MNXR189353_c5
   MNXM1 + H2O + MNXM1104781 → MNXM1105905  (cytosol_5)
   Genes: HLX47_RS06930

21083. MNXR189353_c5_r
   MNXM1105905 → MNXM1 + H2O + MNXM1104781  (cytosol_5)
   Genes: HLX47_RS06930

21084. MNXR145320_c5
   MNXM1 + MNXM738702 + MNXM726902 → MNXM5 + MNXM1202  (cytosol_5)
   Genes: HLX47_RS11930

21085. MNXR190908_c5
   MNXM1202 → H2O + MNXM1103447  (cytosol_5)
   Genes: HLX47_RS07765 or HLX47_RS11915

21086. MNXR188589_c5
   MNXM8 + MNXM727276 + MNXM1103447 → MNXM10 + MNXM13 + MNXM1105985  (cytosol_5)
   Genes: HLX47_RS02780 and HLX47_RS02775 and HLX47_RS02770

21087. MNXR149066_c5
   MNXM1 + MNXM10 + MNXM728591 → MNXM8 + MNXM728540  (cytosol_5)
   Genes: HLX47_RS06920 or HLX47_RS10465

21088. MNXR149073_c5
   MNXM1 + MNXM728540 + MNXM731940 → MNXM13 + MNXM728595 + MNXM740696  (cytosol_5)
   Genes: HLX47_RS06920 or HLX47_RS10575 or HLX47_RS10580

21089. MNXR152656_c5
   MNXM1 + MNXM738702 + MNXM728595 → MNXM5 + MNXM728731  (cytosol_5)
   Genes: HLX47_RS06920 or HLX47_RS12600

21090. MNXR106982_c5
   H2O + MNXM5 + MNXM371 → 2 MNXM1 + MNXM738702 + MNXM217  (cytosol_5)
   Genes: HLX47_RS11710

21091. MNXR188301_c5
   23 MNXM1 + MNXM1104266 + 16 MNXM738702 + 8 MNXM1106093 → MNXM236 + 9 MNXM727276 + 7 H2O + 8 MNXM13 + 16 MNXM5  (cytosol_5)
   Genes: HLX47_RS01270

21092. MNXR153511_c5
   MNXM3 + MNXM236 + 8 MNXM8 + 9 MNXM727276 + 8 H2O + 8 MNXM1105936 → 8 MNXM1 + MNXM11 + MNXM728294 + 8 MNXM10 + 9 MNXM1104266 + 8 MNXM1105762  (cytosol_5)

21093. MNXR149056_c5
   MNXM1 + MNXM10 + MNXM728716 → MNXM8 + MNXM728621  (cytosol_5)
   Genes: HLX47_RS06920 or HLX47_RS10465

21094. MNXR149063_c5
   MNXM1 + MNXM728621 + MNXM731940 → MNXM13 + MNXM728611 + MNXM740696  (cytosol_5)
   Genes: HLX47_RS06920 or HLX47_RS10575 or HLX47_RS10580

21095. MNXR152680_c5_r
   MNXM1 + MNXM738702 + MNXM728611 → MNXM5 + MNXM725897  (cytosol_5)
   Genes: HLX47_RS06920 or HLX47_RS12600

21096. MNXR146762_c5
   MNXM5 + MNXM737068 → MNXM1 + MNXM738702 + MNXM169454  (cytosol_5)
   Genes: HLX47_RS00735

21097. MNXR146751_c5
   MNXM169454 → MNXM731281  (cytosol_5)
   Genes: HLX47_RS05385

21098. MNXR146759_c5
   MNXM3 + MNXM731281 → MNXM1 + MNXM40333 + MNXM186  (cytosol_5)
   Genes: HLX47_RS05185 or HLX47_RS06415

21099. MNXR104868_c5
   MNXM1104056 + MNXM186 → MNXM739945 + MNXM733314  (cytosol_5)
   Genes: HLX47_RS07905

21100. MNXR145949_c5
   MNXM3 + MNXM733314 → MNXM1 + MNXM40333 + MNXM507505  (cytosol_5)
   Genes: HLX47_RS10970

21101. MNXR100915_c5
   22 MNXM1 + MNXM1104266 + 15 MNXM738702 + 8 MNXM1106093 → MNXM1107708 + 9 MNXM727276 + 7 H2O + 8 MNXM13 + 15 MNXM5  (cytosol_5)
   Genes: HLX47_RS01270

21102. MNXR151340_c5
   MNXM3 + MNXM1107708 + MNXM727276 → MNXM11 + MNXM728294 + MNXM1105956  (cytosol_5)
   Genes: HLX47_RS01360 or HLX47_RS06920